# Cardiolipin Biosynthesis CL(16:0/18:1(9Z)/18:3(9Z,12Z,15Z)/20:4(8Z,11Z,14Z,17Z)) (SMP0098490, PW099513)

Organism: Drosophila melanogaster
Category: Metabolite Pathway / Metabolic

## Reactions
1. NADH + Dihydroxyacetone phosphate + Hydrogen Ion => NAD + Glycerol 3-phosphate; catalysed by Glycerol-3-phosphate dehydrogenase [NAD(+)], cytoplasmic (Gpdh)
2. Palmityl-CoA + Glycerol 3-phosphate => Coenzyme A + LPA(16:0/0:0); catalysed by BcDNA.GH07066 (mino)
3. Oleoyl-CoA + LPA(16:0/0:0) => Coenzyme A + PA(16:0/18:1(9Z)); catalysed by 1-acyl-sn-glycerol-3-phosphate acyltransferase (Agpat1)
4. Transport: PA(16:0/18:1(9Z)) [Mitochondrial Outer Membrane] => PA(16:0/18:1(9Z)) [Mitochondrial Inner Membrane]
5. PA(16:0/18:1(9Z)) + Cytidine triphosphate => CDP-DG(16:0/18:1(9Z)) + Pyrophosphate; catalysed by Phosphatidate cytidylyltransferase (CdsA-RA); EC 2.7.7.41
6. CDP-DG(16:0/18:1(9Z)) + Glycerol 3-phosphate => Cytidine monophosphate + PGP(16:0/18:1(9Z)); catalysed by CDP-diacylglycerol--glycerol-3-phosphate 3-phosphatidyltransferase (PL D); EC 2.7.8.5
7. Water + PGP(16:0/18:1(9Z)) => PG(16:0/18:1(9Z)) + Phosphate; catalysed by Phosphatidylglycerophosphatase and protein-tyrosine phosphatase 1 (PTPMT1)
8. CDP-DG(18:3(9Z,12Z,15Z)/20:4(8Z,11Z,14Z,17Z)) + PG(16:0/18:1(9Z)) => Cytidine monophosphate + CL(16:0/18:1(9Z)/18:3(9Z,12Z,15Z)/20:4(8Z,11Z,14Z,17Z)); catalysed by Probable cardiolipin synthase (CMP-forming) (CLS)

## Linked pathways
Glycolysis via Dihydroxyacetone phosphate

## Proteins
Phosphatidate cytidylyltransferase (CdsA-RA, B6IDT4); BcDNA.GH07066 (mino, Q9Y137); 1-acyl-sn-glycerol-3-phosphate acyltransferase (Agpat1, Q9VYJ4); Glycerol-3-phosphate dehydrogenase [NAD(+)], cytoplasmic (Gpdh, Q9VML0); CDP-diacylglycerol--glycerol-3-phosphate 3-phosphatidyltransferase (PL D, Q9VE36); Phosphatidylglycerophosphatase and protein-tyrosine phosphatase 1 (PTPMT1, Q9VCI6); Probable cardiolipin synthase (CMP-forming) (CLS, Q9VBN4)

## Metabolites
CDP-DG(16:0/18:1(9Z)); CDP-DG(18:3(9Z,12Z,15Z)/20:4(8Z,11Z,14Z,17Z)); CL(16:0/18:1(9Z)/18:3(9Z,12Z,15Z)/20:4(8Z,11Z,14Z,17Z)); Coenzyme A; Cytidine monophosphate; Cytidine triphosphate; Dihydroxyacetone phosphate; Glycerol 3-phosphate; Hydrogen Ion; LPA(16:0/0:0); NAD; NADH; Oleoyl-CoA; PA(16:0/18:1(9Z)); PG(16:0/18:1(9Z)); PGP(16:0/18:1(9Z)); Palmityl-CoA; Phosphate; Pyrophosphate; Water

## Description
Cardiolipin (CL) is an important component of the inner mitochondrial membrane where it constitutes about 20% of the total lipid composition. It is essential for the optimal function of numerous enzymes that are involved in mitochondrial energy metabolism (Wikipedia). Cardiolipin biosynthesis occurs mainly in the mitochondria, but there also exists an alternative synthesis route for CDP-diacylglycerol that takes place in the endoplasmic reticulum. This second route may supplement this pathway. All membrane-localized enzymes are coloured dark green in the image. First, dihydroxyacetone phosphate (or glycerone phosphate) from glycolysis is used by the cytosolic enzyme glycerol-3-phosphate dehydrogenase [NAD(+)] to synthesize sn-glycerol 3-phosphate. Second, the mitochondrial outer membrane enzyme glycerol-3-phosphate acyltransferase esterifies an acyl-group to the sn-1 position of sn-glycerol 3-phosphate to form 1-acyl-sn-glycerol 3-phosphate (lysophosphatidic acid or LPA). Third, the enzyme 1-acyl-sn-glycerol-3-phosphate acyltransferase converts LPA into phosphatidic acid (PA or 1,2-diacyl-sn-glycerol 3-phosphate) by esterifying an acyl-group to the sn-2 position of the glycerol backbone. PA is then transferred to the inner mitochondrial membrane to continue cardiolipin synthesis. Fourth, magnesium-dependent phosphatidate cytidylyltransferase catalyzes the conversion of PA into CDP-diacylglycerol. Fifth, CDP-diacylglycerol--glycerol-3-phosphate 3-phosphatidyltransferase synthesizes phosphatidylglycerophosphate (PGP). Sixth, phosphatidylglycerophosphatase and protein-tyrosine phosphatase dephosphorylates PGP to form phosphatidylglycerol (PG). Last, cardiolipin synthase catalyzes the synthesis of cardiolipin by transferring a phosphatidyl group from a second CDP-diacylglycerol to PG. It requires a divalent metal cation cofactor.

## References
PMID 21676256, PMID 22409430, PMID 21985965, PMID 10731132, PMID 12537568, PMID 12537572